169292.0 (lanl/friendlyNets): Purine metabolism
Organism: Corynebacterium aurimucosum
59 reactions and 48 genes.
The model file names no subsystems; reactions are grouped by the subsystem or pathway that their identifiers have in BiGG, VMH, KEGG or MetaCyc, so a group may be only a fragment of its pathway.

1. XTP pyrophosphohydrolase, EC 3.6.1.-, 3.6.1.19, 3.6.1.66
   XTP + H2O → XMP + PPi + 2 H+  (cytosol)
   Genes: WP_070711202.1

2. Xanthosine-5'-phosphate:L-glutamine amido-ligase (AMP-forming), EC 6.3.5.2
   H2O + ATP + L-Glutamine + XMP → PPi + AMP + L-Glutamate + 3 H+ + GMP  (cytosol)
   Genes: WP_201828673.1 or WP_201828673.1

3. Guanosine 5'-monophosphate phosphohydrolase, EC 3.1.3.5
   GMP + H2O → Guanosine + Phosphate  (cytosol)
   Genes: WP_012714802.1 or WP_201828444.1 or WP_201828628.1 or WP_236659384.1 or WP_201828092.1

4. Guanosine ribohydrolase, EC 3.2.2.1, 3.2.2.8
   H2O + Guanosine ⇌ D-Ribose + Guanine  (cytosol)
   Genes: WP_070547207.1

5. Xanthosine ribohydrolase, EC 3.2.2.1, 3.2.2.8
   Xanthosine + H2O ⇌ D-Ribose + XAN  (cytosol)
   Genes: WP_070547207.1

6. Inosine ribohydrolase, EC 3.2.2.1, 3.2.2.2, 3.2.2.8
   H2O + Inosine ⇌ D-Ribose + HYXN  (cytosol)
   Genes: WP_070547207.1

7. IMP:diphosphate phospho-D-ribosyltransferase, EC 2.4.2.8
   PRPP + HYXN → IMP + PPi + H+  (cytosol)
   Genes: WP_070645541.1

8. IMP:L-aspartate ligase (GDP-forming), EC 6.3.4.4
   GTP + L-Aspartate + IMP → Phosphate + GDP + 2 H+ + Adenylosuccinate  (cytosol)
   Genes: WP_010188714.1

9. N6-(1,2-dicarboxyethyl)AMP AMP-lyase (fumarate-forming), EC 4.3.2.2
   Adenylosuccinate ⇌ AMP + Fumarate  (cytosol)
   Genes: WP_070446043.1 or WP_070446043.1

10. 1-(5'-Phosphoribosyl)-5-amino-4-(N-succinocarboxamide)-imidazole AMP-lyase, EC 4.3.2.2
   SAICAR ⇌ H+ + Fumarate + AICAR  (cytosol)
   Genes: WP_070446043.1

11. 1-(5'-Phosphoribosyl)-5-amino-4-imidazolecarboxamide:pyrophosphate phosphoribosyltransferase, EC 2.4.2.7
   AICAR + PPi + H+ ⇌ 5-Amino-4-imidazolecarboxyamide + PRPP  (cytosol)
   Genes: WP_070446808.1

12. AMP:diphosphate phospho-D-ribosyltransferase, EC 2.4.2.7, 2.4.2.8
   PRPP + Adenine → PPi + AMP + H+  (cytosol)
   Genes: WP_070446808.1

13. 5-phosphoribosylamine:diphosphate phospho-alpha-D-ribosyltransferase (glutamate-amidating), EC 2.4.2.14
   H2O + L-Glutamine + PRPP → 5-Phosphoribosylamine + PPi + L-Glutamate + H+  (cytosol)
   Genes: WP_201829149.1

14. 5-Phospho-D-ribosylamine:glycine ligase (ADP-forming), EC 6.3.4.13
   ATP + Glycine + 5-Phosphoribosylamine → ADP + Phosphate + H+ + GAR  (cytosol)
   Genes: WP_201829129.1

15. 10-Formyltetrahydrofolate:5'-phosphoribosylglycinamide formyltransferase, EC 2.1.2.2
   10-Formyltetrahydrofolate + GAR ⇌ H+ + Tetrahydrofolate + N-Formyl-GAR  (cytosol)
   Genes: WP_201828516.1

16. 10-Formyltetrahydrofolate:5'-phosphoribosyl-5-amino-4-imidazolecarboxamide formyltransferase, EC 2.1.2.3
   10-Formyltetrahydrofolate + AICAR ⇌ Tetrahydrofolate + FAICAR  (cytosol)
   Genes: WP_201828515.1

17. IMP 1,2-hydrolase (decyclizing), EC 2.1.2.3, 3.5.4.10
   H2O + IMP ⇌ FAICAR  (cytosol)
   Genes: WP_201828515.1

18. 5'-Phosphoribosylformylglycinamide:L-glutamine amido-ligase (ADP-forming), EC 6.3.5.3
   H2O + ATP + L-Glutamine + N-Formyl-GAR → ADP + Phosphate + L-Glutamate + H+ + 5'-Phosphoribosylformylglycinamidine  (cytosol)
   Genes: WP_201829137.1 and WP_070645623.1 and WP_039676532.1

19. 2-(Formamido)-N1-(5-phosphoribosyl)acetamidine cyclo-ligase (ADP-forming), EC 6.3.3.1
   5'-Phosphoribosylformylglycinamidine + ATP → AIR + ADP + Phosphate + H+  (cytosol)
   Genes: WP_010188991.1

20. 5-amino-1-(5-phospho-D-ribosyl)imidazole:carbon-dioxide ligase (ADP-forming), EC 6.3.4.18
   ATP + H2CO3 + AIR → ADP + Phosphate + H+ + 5-phosphoribosyl-5-carboxyaminoimidazole  (cytosol)
   Genes: WP_201828645.1

21. 5-carboxyamino-1-(5-phospho-D-ribosyl)imidazole carboxymutase, EC 5.4.99.18
   5-phosphoribosyl-5-carboxyaminoimidazole ⇌ 5'-Phosphoribosyl-4-carboxy-5-aminoimidazole  (cytosol)
   Genes: WP_046647007.1

22. 1-(5-Phosphoribosyl)-5-amino-4-carboxyimidazole:L-aspartate ligase (ADP-forming), EC 6.3.2.6
   5'-Phosphoribosyl-4-carboxy-5-aminoimidazole + ATP + L-Aspartate → SAICAR + ADP + Phosphate + H+  (cytosol)
   Genes: WP_201829131.1

23. GMP:diphosphate 5-phospho-alpha-D-ribosyltransferase, EC 2.4.2.22, 2.4.2.7, 2.4.2.8
   Guanine + PRPP → PPi + H+ + GMP  (cytosol)
   Genes: WP_070645541.1 or WP_010188260.1

24. ATP:GMP phosphotransferase, EC 2.7.4.8
   ATP + H+ + GMP ⇌ ADP + GDP  (cytosol)
   Genes: WP_070444933.1

25. XMP:pyrophosphate phosphoribosyltransferase, EC 2.4.2.22, 2.4.2.8
   PRPP + XAN → PPi + H+ + XMP  (cytosol)
   Genes: WP_010188260.1

26. Xanthosine 5'-phosphate phosphohydrolase, EC 3.1.3.5
   H2O + XMP → Phosphate + Xanthosine  (cytosol)
   Genes: WP_012714802.1 or WP_201828444.1 or WP_201828628.1 or WP_236659384.1 or WP_201828092.1

27. IMP:NAD+ oxidoreductase, EC 1.1.1.205
   H2O + NAD + IMP ⇌ NADH + H+ + XMP  (cytosol)
   Genes: WP_070446490.1 or WP_201828675.1

28. Inosine 5'-monophosphate phosphohydrolase, EC 3.1.3.5, 3.1.3.99
   H2O + IMP → Inosine + Phosphate  (cytosol)
   Genes: WP_201828628.1 or WP_236659384.1 or WP_201828092.1 or WP_012714802.1 or WP_201828444.1

29. guanosine-3',5'-bis(diphosphate) 3'-diphosphohydrolase, EC 3.1.7.2
   Guanosine 3',5'-bis(diphosphate) + H2O → PPi + GDP  (cytosol)
   Genes: WP_201828090.1

30. ATP:AMP phosphotransferase, EC 2.7.4.3
   ATP + AMP + H+ ⇌ 2 ADP  (cytosol)
   Genes: WP_070446560.1

31. AMP phosphoribohydrolase, EC 3.2.2.4
   H2O + AMP ⇌ ribose-5-phosphate + Adenine  (cytosol)
   Genes: WP_201828865.1

32. ATP:GDP phosphotransferase, EC 2.7.4.6
   ATP + GDP ⇌ ADP + GTP  (cytosol)
   Genes: WP_039676402.1

33. Adenosine 5'-monophosphate phosphohydrolase, EC 3.1.3.5
   H2O + AMP → Adenosine + Phosphate  (cytosol)
   Genes: WP_201828628.1 or WP_236659384.1 or WP_201828092.1

34. Adenosine aminohydrolase, EC 3.5.4.4
   H2O + H+ + Adenosine → NH3 + Inosine  (cytosol)
   Genes: WP_201828658.1

35. ATP:IDP phosphotransferase, EC 2.7.4.6
   IDP + ATP ⇌ ADP + ITP  (cytosol)
   Genes: WP_039676402.1

36. Inosine 5'-triphosphate pyrophosphohydrolase, EC 3.6.1.-, 3.6.1.19, 3.6.1.8
   ITP + H2O → PPi + 2 H+ + IMP  (cytosol)
   Genes: WP_070711202.1

37. ADPribose ribophosphohydrolase, EC 3.6.1.-, 3.6.1.13, 3.6.1.21
   ADPribose + H2O → AMP + 2 H+ + ribose-5-phosphate  (cytosol)
   Genes: WP_201828165.1

38. 2'-Deoxyadenosine 5'-diphosphate:oxidized-thioredoxin 2'-oxidoreductase, EC 1.17.4.1
   ADP + trdrd → H2O + dADP + trdox  (cytosol)
   Genes: (WP_070443354.1 or WP_023020918.1) and (WP_201829179.1 or WP_005324049.1) and (WP_070447783.1 or WP_070730033.1)

39. ATP:dAMP phosphotransferase, EC 2.7.4.11, 2.7.4.3
   dAMP + ATP + H+ ⇌ ADP + dADP  (cytosol)
   Genes: WP_070446560.1

40. dATP:pyruvate 2-O-phosphotransferase, EC 2.7.1.40
   Pyruvate + dATP ⇌ Phosphoenolpyruvate + H+ + dADP  (cytosol)
   Genes: WP_070445728.1

41. dGTP:pyruvate 2-O-phosphotransferase, EC 2.7.1.40
   dGTP + Pyruvate ⇌ dGDP + Phosphoenolpyruvate + H+  (cytosol)
   Genes: WP_070445728.1

42. ATP:(d)GMP phosphotransferase, EC 2.7.4.12, 2.7.4.8
   ATP + H+ + dGMP ⇌ ADP + dGDP  (cytosol)
   Genes: WP_070444933.1

43. ATP:dGDP phosphotransferase, EC 2.7.4.6
   ATP + dGDP ⇌ ADP + dGTP  (cytosol)
   Genes: WP_039676402.1

44. 2'-Deoxyguanosine 5'-triphosphate diphosphohydrolase, EC 3.6.1.-, 3.6.1.19
   H2O + dGTP → PPi + 2 H+ + dGMP  (cytosol)
   Genes: WP_201828448.1

45. 2'-Deoxyguanosine 5'-monophosphate phosphohydrolase, EC 3.1.3.5
   dGMP + H2O → Deoxyguanosine + Phosphate  (cytosol)
   Genes: WP_012714802.1 or WP_201828444.1 or WP_201828628.1 or WP_236659384.1 or WP_201828092.1

46. ATP:dADP phosphotransferase, EC 2.7.4.6
   ATP + dADP ⇌ ADP + dATP  (cytosol)
   Genes: WP_039676402.1

47. ATP:sulfate adenylyltransferase, EC 2.7.7.4
   ATP + Sulfate → PPi + APS  (cytosol)
   Genes: WP_070717669.1 or WP_201829015.1

48. GTP:pyruvate 2-O-phosphotransferase, EC 2.7.1.40
   Pyruvate + GTP → GDP + Phosphoenolpyruvate + H+  (cytosol)
   Genes: WP_070445728.1

49. ATP:GTP 3'-diphosphotransferase, EC 2.7.6.5
   ATP + GTP → Guanosine 5'-triphosphate,3'-diphosphate + AMP + 2 H+  (cytosol)
   Genes: WP_201828090.1

50. ATP diphosphate-lyase (cyclizing; 3',5'-cyclic-AMP-forming), EC 4.6.1.1
   ATP → cAMP + PPi + H+  (cytosol)
   Genes: WP_201828776.1

51. GTP phosphohydrolase (vesicle-releasing), EC 3.6.1.15, 3.6.1.5, 3.6.5.1
   H2O + GTP → Phosphate + GDP + H+  (cytosol)
   Genes: WP_201828582.1

52. 2'-Deoxyadenosine 5'-monophosphate phosphohydrolase, EC 3.1.3.5
   H2O + dAMP → Deoxyadenosine + Phosphate  (cytosol)
   Genes: WP_012714802.1 or WP_201828444.1 or WP_201828628.1 or WP_236659384.1 or WP_201828092.1

53. Deoxyadenosine aminohydrolase, EC 3.5.4.4
   H2O + H+ + Deoxyadenosine → Deoxyinosine + NH3  (cytosol)
   Genes: WP_201828658.1

54. GTP diphosphohydrolase (diphosphate-forming), EC 3.6.1.19, 3.6.1.8
   H2O + GTP → PPi + 2 H+ + GMP  (cytosol)
   Genes: WP_201828448.1

55. 2'-Deoxyguanosine 5'-diphosphate:oxidized-thioredoxin 2'-oxidoreductase, EC 1.17.4.1
   GDP + trdrd → H2O + dGDP + trdox  (cytosol)
   Genes: ((WP_070443354.1 or WP_023020918.1) and (WP_201829179.1 or WP_005324049.1) and (WP_070447783.1 or WP_070730033.1)) or WP_070444541.1 or WP_070644737.1

56. ATP diphosphohydrolase (diphosphate-forming), EC 3.6.1.8
   H2O + ATP → PPi + AMP + 2 H+  (cytosol)
   Genes: WP_201828448.1

57. 2'-Deoxyinosine-5'-triphosphate pyrophosphohydrolase, EC 3.6.1.-, 3.6.1.19
   dITP + H2O → dIMP + PPi + 2 H+  (cytosol)
   Genes: WP_070711202.1

58. 5-hydroxy-2-oxo-4-ureido-2,5-dihydro-1H-imidazole-5-carboxylate carboxy-lyase [(S)-allantoin-forming], EC 4.1.1.97
   5-Hydroxy-2-oxo-4-ureido-2,5-dihydro-1H-imidazole-5-carboxylate + H+ → (S)-(+)-allantoin + CO2  (cytosol)
   Genes: WP_070730002.1

59. rxn04457
   5-Hydroxy-2-oxo-4-ureido-2,5-dihydro-1H-imidazole-5-carboxylate → (R)-Allantoin + CO2  (cytosol)

Genes: WP_070645541.1, WP_070446043.1, WP_070446808.1, WP_070711202.1, WP_201828090.1, WP_070446560.1, WP_012714802.1, WP_201828444.1, WP_201828628.1, WP_236659384.1, WP_201828092.1, WP_201828865.1, WP_070445728.1, WP_201828673.1, WP_070547207.1, WP_201829149.1, WP_039676402.1, WP_010188714.1, WP_070444933.1, WP_010188260.1, WP_201829131.1, WP_201828515.1, WP_046647007.1, WP_201828165.1, WP_201829129.1, WP_070443354.1, WP_023020918.1, WP_201829179.1, WP_005324049.1, WP_070447783.1, WP_070730033.1, WP_070717669.1, WP_201829015.1, WP_201828776.1, WP_010188991.1, WP_070446490.1, WP_201828675.1, WP_201828582.1, WP_201828448.1, WP_201829137.1, WP_070645623.1, WP_039676532.1, WP_070444541.1, WP_070644737.1, WP_201828645.1, WP_201828516.1, WP_201828658.1, WP_070730002.1